A KEGG organism pathway
Organism: Mycobacterium paraterrae (Prokaryotes > Bacteria > Actinomycetota > Mycobacterium)
Genes are placed on KEGG's reference pathway by orthology. The organism may not use every step.

Reaction sequence 1
1) Acetyl-[acyl-carrier protein] + Malonyl-[acyl-carrier protein] => Acetoacetyl-[acp]. Acetyl-[acyl-carrier protein] + Malonyl-[acyl-carrier protein] <=> Acetoacetyl-[acp] + CO2 + Acyl-carrier protein (R04355, EC 2.3.1.-). Catalysed by fatty acid synthase, bacteria type: MKK62_07985.
2) Acetoacetyl-[acp] => (3R)-3-Hydroxybutanoyl-[acyl-carrier protein]. (3R)-3-Hydroxybutanoyl-[acyl-carrier protein] + NADP+ <=> Acetoacetyl-[acp] + NADPH + H+ (R04533, EC 1.1.1.100, 2.3.1.-). Catalysed by 3-oxoacyl-[acyl-carrier protein] reductase: MKK62_01590, MKK62_02880, MKK62_03695, MKK62_03765, fabG (MKK62_07570), MKK62_09455, MKK62_22970, MKK62_25025, MKK62_25800, MKK62_25815, MKK62_25835; fatty acid synthase, bacteria type: MKK62_07985.
3) (3R)-3-Hydroxybutanoyl-[acyl-carrier protein] => But-2-enoyl-[acyl-carrier protein]. (3R)-3-Hydroxybutanoyl-[acyl-carrier protein] <=> But-2-enoyl-[acyl-carrier protein] + H2O (R04428, EC 2.3.1.-). Catalysed by fatty acid synthase, bacteria type: MKK62_07985.
4) But-2-enoyl-[acyl-carrier protein] => Butyryl-[acp]. Butyryl-[acp] + NAD+ <=> But-2-enoyl-[acyl-carrier protein] + NADH + H+ (R04429, EC 1.3.1.9, 2.3.1.-). Catalysed by enoyl-[acyl-carrier protein] reductase II: MKK62_24390; fatty acid synthase, bacteria type: MKK62_07985.
5) Butyryl-[acp] + Malonyl-[acyl-carrier protein] => 3-Oxohexanoyl-[acp]. Butyryl-[acp] + Malonyl-[acyl-carrier protein] <=> 3-Oxohexanoyl-[acp] + CO2 + Acyl-carrier protein (R04952, EC 2.3.1.-). Catalysed by fatty acid synthase, bacteria type: MKK62_07985.
6) 3-Oxohexanoyl-[acp] => (3R)-3-Hydroxyhexanoyl-[acyl-carrier protein]. (3R)-3-Hydroxyhexanoyl-[acyl-carrier protein] + NADP+ <=> 3-Oxohexanoyl-[acp] + NADPH + H+ (R04953, EC 1.1.1.100, 2.3.1.-). Catalysed by 3-oxoacyl-[acyl-carrier protein] reductase: MKK62_01590, MKK62_02880, MKK62_03695, MKK62_03765, fabG, MKK62_09455, MKK62_22970, MKK62_25025, MKK62_25800, MKK62_25815, MKK62_25835; fatty acid synthase, bacteria type: MKK62_07985.
7) (3R)-3-Hydroxyhexanoyl-[acyl-carrier protein] => trans-Hex-2-enoyl-[acp]. (3R)-3-Hydroxyhexanoyl-[acyl-carrier protein] <=> trans-Hex-2-enoyl-[acp] + H2O (R04954, EC 2.3.1.-). Catalysed by fatty acid synthase, bacteria type: MKK62_07985.
8) trans-Hex-2-enoyl-[acp] => Hexanoyl-[acp]. Hexanoyl-[acp] + NAD+ <=> trans-Hex-2-enoyl-[acp] + NADH + H+ (R04955, EC 1.3.1.9, 2.3.1.-). Catalysed by enoyl-[acyl-carrier protein] reductase II: MKK62_24390; fatty acid synthase, bacteria type: MKK62_07985.
9) Hexanoyl-[acp] + Malonyl-[acyl-carrier protein] => 3-Oxooctanoyl-[acp]. Hexanoyl-[acp] + Malonyl-[acyl-carrier protein] <=> 3-Oxooctanoyl-[acp] + CO2 + Acyl-carrier protein (R04957, EC 2.3.1.-). Catalysed by fatty acid synthase, bacteria type: MKK62_07985.
10) 3-Oxooctanoyl-[acp] => (3R)-3-Hydroxyoctanoyl-[acyl-carrier protein]. (3R)-3-Hydroxyoctanoyl-[acyl-carrier protein] + NADP+ <=> 3-Oxooctanoyl-[acp] + NADPH + H+ (R04536, EC 1.1.1.100, 2.3.1.-). Catalysed by 3-oxoacyl-[acyl-carrier protein] reductase: MKK62_01590, MKK62_02880, MKK62_03695, MKK62_03765, fabG, MKK62_09455, MKK62_22970, MKK62_25025, MKK62_25800, MKK62_25815, MKK62_25835; fatty acid synthase, bacteria type: MKK62_07985.
11) (3R)-3-Hydroxyoctanoyl-[acyl-carrier protein] => trans-Oct-2-enoyl-[acp]. (3R)-3-Hydroxyoctanoyl-[acyl-carrier protein] <=> trans-Oct-2-enoyl-[acp] + H2O (R04537, EC 2.3.1.-). Catalysed by fatty acid synthase, bacteria type: MKK62_07985.
12) trans-Oct-2-enoyl-[acp] => Octanoyl-[acp]. Octanoyl-[acp] + NAD+ <=> trans-Oct-2-enoyl-[acp] + NADH + H+ (R04958, EC 1.3.1.9, 2.3.1.-). Catalysed by enoyl-[acyl-carrier protein] reductase II: MKK62_24390; fatty acid synthase, bacteria type: MKK62_07985.
13) Octanoyl-[acp] + Malonyl-[acyl-carrier protein] => 3-Oxodecanoyl-[acp]. Octanoyl-[acp] + Malonyl-[acyl-carrier protein] <=> 3-Oxodecanoyl-[acp] + CO2 + Acyl-carrier protein (R04960, EC 2.3.1.-). Catalysed by fatty acid synthase, bacteria type: MKK62_07985.
14) 3-Oxodecanoyl-[acp] => (3R)-3-Hydroxydecanoyl-[acyl-carrier protein]. (3R)-3-Hydroxydecanoyl-[acyl-carrier protein] + NADP+ <=> 3-Oxodecanoyl-[acp] + NADPH (R04534, EC 1.1.1.100, 2.3.1.-). Catalysed by 3-oxoacyl-[acyl-carrier protein] reductase: MKK62_01590, MKK62_02880, MKK62_03695, MKK62_03765, fabG, MKK62_09455, MKK62_22970, MKK62_25025, MKK62_25800, MKK62_25815, MKK62_25835; fatty acid synthase, bacteria type: MKK62_07985.
15) (3R)-3-Hydroxydecanoyl-[acyl-carrier protein] => trans-Dec-2-enoyl-[acp]. (3R)-3-Hydroxydecanoyl-[acyl-carrier protein] <=> trans-Dec-2-enoyl-[acp] + H2O (R04535, EC 2.3.1.-). Catalysed by fatty acid synthase, bacteria type: MKK62_07985.
16) trans-Dec-2-enoyl-[acp] => Decanoyl-[acp]. Decanoyl-[acp] + NAD+ <=> trans-Dec-2-enoyl-[acp] + NADH + H+ (R04961, EC 1.3.1.9, 2.3.1.-). Catalysed by enoyl-[acyl-carrier protein] reductase II: MKK62_24390; fatty acid synthase, bacteria type: MKK62_07985.
17) Decanoyl-[acp] + Malonyl-[acyl-carrier protein] => 3-Oxododecanoyl-[acp]. Decanoyl-[acp] + Malonyl-[acyl-carrier protein] <=> 3-Oxododecanoyl-[acp] + CO2 + Acyl-carrier protein (R04963, EC 2.3.1.-). Catalysed by fatty acid synthase, bacteria type: MKK62_07985.
18) 3-Oxododecanoyl-[acp] => (3R)-3-Hydroxydodecanoyl-[acyl-carrier protein]. (3R)-3-Hydroxydodecanoyl-[acyl-carrier protein] + NADP+ <=> 3-Oxododecanoyl-[acp] + NADPH + H+ (R04964, EC 1.1.1.100, 2.3.1.-). Catalysed by 3-oxoacyl-[acyl-carrier protein] reductase: MKK62_01590, MKK62_02880, MKK62_03695, MKK62_03765, fabG, MKK62_09455, MKK62_22970, MKK62_25025, MKK62_25800, MKK62_25815, MKK62_25835; fatty acid synthase, bacteria type: MKK62_07985.
19) (3R)-3-Hydroxydodecanoyl-[acyl-carrier protein] => trans-Dodec-2-enoyl-[acp]. (3R)-3-Hydroxydodecanoyl-[acyl-carrier protein] <=> trans-Dodec-2-enoyl-[acp] + H2O (R04965, EC 2.3.1.-). Catalysed by fatty acid synthase, bacteria type: MKK62_07985.
20) trans-Dodec-2-enoyl-[acp] => Dodecanoyl-[acyl-carrier protein]. Dodecanoyl-[acyl-carrier protein] + NAD+ <=> trans-Dodec-2-enoyl-[acp] + NADH + H+ (R04724, EC 1.3.1.9, 2.3.1.-). Catalysed by enoyl-[acyl-carrier protein] reductase II: MKK62_24390; fatty acid synthase, bacteria type: MKK62_07985.
21) Dodecanoyl-[acyl-carrier protein] + Malonyl-[acyl-carrier protein] => 3-Oxotetradecanoyl-[acp]. Dodecanoyl-[acyl-carrier protein] + Malonyl-[acyl-carrier protein] <=> 3-Oxotetradecanoyl-[acp] + CO2 + Acyl-carrier protein (R04726, EC 2.3.1.-). Catalysed by fatty acid synthase, bacteria type: MKK62_07985.
22) 3-Oxotetradecanoyl-[acp] => (3R)-3-Hydroxytetradecanoyl-[acyl-carrier protein]. (3R)-3-Hydroxytetradecanoyl-[acyl-carrier protein] + NADP+ <=> 3-Oxotetradecanoyl-[acp] + NADPH + H+ (R04566, EC 1.1.1.100, 2.3.1.-). Catalysed by 3-oxoacyl-[acyl-carrier protein] reductase: MKK62_01590, MKK62_02880, MKK62_03695, MKK62_03765, fabG, MKK62_09455, MKK62_22970, MKK62_25025, MKK62_25800, MKK62_25815, MKK62_25835; fatty acid synthase, bacteria type: MKK62_07985.
23) (3R)-3-Hydroxytetradecanoyl-[acyl-carrier protein] => trans-Tetradec-2-enoyl-[acp]. (3R)-3-Hydroxytetradecanoyl-[acyl-carrier protein] <=> trans-Tetradec-2-enoyl-[acp] + H2O (R04568, EC 2.3.1.-). Catalysed by fatty acid synthase, bacteria type: MKK62_07985.
24) trans-Tetradec-2-enoyl-[acp] => Tetradecanoyl-[acp]. Tetradecanoyl-[acp] + NAD+ <=> trans-Tetradec-2-enoyl-[acp] + NADH + H+ (R04966, EC 1.3.1.9, 2.3.1.-). Catalysed by enoyl-[acyl-carrier protein] reductase II: MKK62_24390; fatty acid synthase, bacteria type: MKK62_07985.
25) Tetradecanoyl-[acp] + Malonyl-[acyl-carrier protein] => 3-Oxohexadecanoyl-[acp]. Tetradecanoyl-[acp] + Malonyl-[acyl-carrier protein] <=> 3-Oxohexadecanoyl-[acp] + CO2 + Acyl-carrier protein (R04968, EC 2.3.1.-). Catalysed by fatty acid synthase, bacteria type: MKK62_07985.
26) 3-Oxohexadecanoyl-[acp] => (3R)-3-Hydroxypalmitoyl-[acyl-carrier protein]. (3R)-3-Hydroxypalmitoyl-[acyl-carrier protein] + NADP+ <=> 3-Oxohexadecanoyl-[acp] + NADPH + H+ (R04543, EC 1.1.1.100, 2.3.1.-). Catalysed by 3-oxoacyl-[acyl-carrier protein] reductase: MKK62_01590, MKK62_02880, MKK62_03695, MKK62_03765, fabG, MKK62_09455, MKK62_22970, MKK62_25025, MKK62_25800, MKK62_25815, MKK62_25835; fatty acid synthase, bacteria type: MKK62_07985.
27) (3R)-3-Hydroxypalmitoyl-[acyl-carrier protein] => trans-Hexadec-2-enoyl-[acp]. (3R)-3-Hydroxypalmitoyl-[acyl-carrier protein] <=> trans-Hexadec-2-enoyl-[acp] + H2O (R04544, EC 2.3.1.-). Catalysed by fatty acid synthase, bacteria type: MKK62_07985.
28) trans-Hexadec-2-enoyl-[acp] => Hexadecanoyl-[acp]. Hexadecanoyl-[acp] + NAD+ <=> trans-Hexadec-2-enoyl-[acp] + NADH + H+ (R04969, EC 1.3.1.9, 2.3.1.-). Catalysed by enoyl-[acyl-carrier protein] reductase II: MKK62_24390; fatty acid synthase, bacteria type: MKK62_07985.

Reaction sequence 2 (genes listed for only part of it)
1) Palmitoyl-CoA => trans-Hexadec-2-enoyl-CoA. Palmitoyl-CoA + FAD <=> trans-Hexadec-2-enoyl-CoA + FADH2 (R01279, EC 1.3.3.6, 1.3.8.7, 1.3.8.8). Catalysed by acyl-CoA oxidase: MKK62_09225; acyl-CoA dehydrogenase: MKK62_00150, MKK62_00790, MKK62_01540, MKK62_03760, MKK62_03785, MKK62_04710, MKK62_12665, MKK62_17475, MKK62_17565, MKK62_17810, MKK62_23510, MKK62_23970; long-chain-acyl-CoA dehydrogenase: MKK62_01615, MKK62_10905, MKK62_15290, MKK62_22200.
2) trans-Hexadec-2-enoyl-CoA <=> (S)-3-Hydroxyhexadecanoyl-CoA. (S)-3-Hydroxyhexadecanoyl-CoA <=> trans-Hexadec-2-enoyl-CoA + H2O (R04738, EC 4.2.1.17). Catalysed by enoyl-CoA hydratase: MKK62_05530, MKK62_08115, MKK62_13755, MKK62_16910; 3-hydroxyacyl-CoA dehydrogenase / enoyl-CoA hydratase / 3-hydroxybutyryl-CoA epimerase: MKK62_04095.
3) (S)-3-Hydroxyhexadecanoyl-CoA <=> 3-Oxopalmitoyl-CoA. (S)-3-Hydroxyhexadecanoyl-CoA + NAD+ <=> 3-Oxopalmitoyl-CoA + NADH + H+ (R04737, EC 1.1.1.35). Catalysed by 3-hydroxyacyl-CoA dehydrogenase / enoyl-CoA hydratase / 3-hydroxybutyryl-CoA epimerase: MKK62_04095.
4) 3-Oxopalmitoyl-CoA <=> Tetradecanoyl-CoA + Acetyl-CoA. Tetradecanoyl-CoA + Acetyl-CoA <=> CoA + 3-Oxopalmitoyl-CoA (R03991, EC 2.3.1.16). Catalysed by acetyl-CoA acyltransferase: MKK62_02470, MKK62_02555, MKK62_03780, MKK62_05950, MKK62_07685, MKK62_15710, MKK62_22600.
5) Tetradecanoyl-CoA => trans-Tetradec-2-enoyl-CoA. Tetradecanoyl-CoA + FAD <=> trans-Tetradec-2-enoyl-CoA + FADH2 (R03990, EC 1.3.3.6, 1.3.8.7, 1.3.8.8). Catalysed by acyl-CoA oxidase: MKK62_09225; acyl-CoA dehydrogenase: MKK62_00150, MKK62_00790, MKK62_01540, MKK62_03760, MKK62_03785, MKK62_04710, MKK62_12665, MKK62_17475, MKK62_17565, MKK62_17810, MKK62_23510, MKK62_23970; long-chain-acyl-CoA dehydrogenase: MKK62_01615, MKK62_10905, MKK62_15290, MKK62_22200.
6) trans-Tetradec-2-enoyl-CoA <=> (S)-3-Hydroxytetradecanoyl-CoA. (S)-3-Hydroxytetradecanoyl-CoA <=> trans-Tetradec-2-enoyl-CoA + H2O (R04740, EC 4.2.1.17). Catalysed by enoyl-CoA hydratase: MKK62_05530, MKK62_08115, MKK62_13755, MKK62_16910; 3-hydroxyacyl-CoA dehydrogenase / enoyl-CoA hydratase / 3-hydroxybutyryl-CoA epimerase: MKK62_04095.
7) (S)-3-Hydroxytetradecanoyl-CoA <=> 3-Oxotetradecanoyl-CoA. (S)-3-Hydroxytetradecanoyl-CoA + NAD+ <=> 3-Oxotetradecanoyl-CoA + NADH (R04739, EC 1.1.1.35). Catalysed by 3-hydroxyacyl-CoA dehydrogenase / enoyl-CoA hydratase / 3-hydroxybutyryl-CoA epimerase: MKK62_04095.
8) 3-Oxotetradecanoyl-CoA <=> Lauroyl-CoA + Acetyl-CoA. Lauroyl-CoA + Acetyl-CoA <=> CoA + 3-Oxotetradecanoyl-CoA (R03858, EC 2.3.1.16). Catalysed by acetyl-CoA acyltransferase: MKK62_02470, MKK62_02555, MKK62_03780, MKK62_05950, MKK62_07685, MKK62_15710, MKK62_22600.
9) Lauroyl-CoA => 2-trans-Dodecenoyl-CoA. Lauroyl-CoA + FAD <=> 2-trans-Dodecenoyl-CoA + FADH2 (R03857, EC 1.3.3.6, 1.3.8.7, 1.3.8.8). Catalysed by acyl-CoA oxidase: MKK62_09225; acyl-CoA dehydrogenase: MKK62_00150, MKK62_00790, MKK62_01540, MKK62_03760, MKK62_03785, MKK62_04710, MKK62_12665, MKK62_17475, MKK62_17565, MKK62_17810, MKK62_23510, MKK62_23970; long-chain-acyl-CoA dehydrogenase: MKK62_01615, MKK62_10905, MKK62_15290, MKK62_22200.
10) 2-trans-Dodecenoyl-CoA <=> (S)-3-Hydroxydodecanoyl-CoA. (S)-3-Hydroxydodecanoyl-CoA <=> 2-trans-Dodecenoyl-CoA + H2O (R04170, EC 4.2.1.17). Catalysed by enoyl-CoA hydratase: MKK62_05530, MKK62_08115, MKK62_13755, MKK62_16910; 3-hydroxyacyl-CoA dehydrogenase / enoyl-CoA hydratase / 3-hydroxybutyryl-CoA epimerase: MKK62_04095.
11) (S)-3-Hydroxydodecanoyl-CoA <=> 3-Oxododecanoyl-CoA. (S)-3-Hydroxydodecanoyl-CoA + NAD+ <=> 3-Oxododecanoyl-CoA + NADH + H+ (R04741, EC 1.1.1.35). Catalysed by 3-hydroxyacyl-CoA dehydrogenase / enoyl-CoA hydratase / 3-hydroxybutyryl-CoA epimerase: MKK62_04095.
12) 3-Oxododecanoyl-CoA <=> Decanoyl-CoA + Acetyl-CoA. Decanoyl-CoA + Acetyl-CoA <=> CoA + 3-Oxododecanoyl-CoA (R04742, EC 2.3.1.16). Catalysed by acetyl-CoA acyltransferase: MKK62_02470, MKK62_02555, MKK62_03780, MKK62_05950, MKK62_07685, MKK62_15710, MKK62_22600.
13) Decanoyl-CoA => trans-Dec-2-enoyl-CoA. Decanoyl-CoA + FAD <=> trans-Dec-2-enoyl-CoA + FADH2 (R04754, EC 1.3.3.6, 1.3.8.7, 1.3.8.8). Catalysed by acyl-CoA oxidase: MKK62_09225; acyl-CoA dehydrogenase: MKK62_00150, MKK62_00790, MKK62_01540, MKK62_03760, MKK62_03785, MKK62_04710, MKK62_12665, MKK62_17475, MKK62_17565, MKK62_17810, MKK62_23510, MKK62_23970; long-chain-acyl-CoA dehydrogenase: MKK62_01615, MKK62_10905, MKK62_15290, MKK62_22200.
14) trans-Dec-2-enoyl-CoA <=> (S)-Hydroxydecanoyl-CoA. (S)-Hydroxydecanoyl-CoA <=> trans-Dec-2-enoyl-CoA + H2O (R04744, EC 4.2.1.17). Catalysed by enoyl-CoA hydratase: MKK62_05530, MKK62_08115, MKK62_13755, MKK62_16910; 3-hydroxyacyl-CoA dehydrogenase / enoyl-CoA hydratase / 3-hydroxybutyryl-CoA epimerase: MKK62_04095.
15) (S)-Hydroxydecanoyl-CoA <=> 3-Oxodecanoyl-CoA. Reaction R04743. No gene is listed for this step.
16) 3-Oxodecanoyl-CoA <=> Octanoyl-CoA + Acetyl-CoA. Octanoyl-CoA + Acetyl-CoA <=> CoA + 3-Oxodecanoyl-CoA (R03778, EC 2.3.1.16). Catalysed by acetyl-CoA acyltransferase: MKK62_02470, MKK62_02555, MKK62_03780, MKK62_05950, MKK62_07685, MKK62_15710, MKK62_22600.
17) Octanoyl-CoA => trans-Oct-2-enoyl-CoA. Octanoyl-CoA + FAD <=> trans-Oct-2-enoyl-CoA + FADH2 (R03777, EC 1.3.3.6, 1.3.8.7, 1.3.8.8). Catalysed by acyl-CoA oxidase: MKK62_09225; acyl-CoA dehydrogenase: MKK62_00150, MKK62_00790, MKK62_01540, MKK62_03760, MKK62_03785, MKK62_04710, MKK62_12665, MKK62_17475, MKK62_17565, MKK62_17810, MKK62_23510, MKK62_23970; long-chain-acyl-CoA dehydrogenase: MKK62_01615, MKK62_10905, MKK62_15290, MKK62_22200.
18) trans-Oct-2-enoyl-CoA <=> (S)-3-Hydroxyoctanoyl-CoA. (S)-3-Hydroxyoctanoyl-CoA <=> trans-Oct-2-enoyl-CoA + H2O (R04746, EC 4.2.1.17). Catalysed by enoyl-CoA hydratase: MKK62_05530, MKK62_08115, MKK62_13755, MKK62_16910; 3-hydroxyacyl-CoA dehydrogenase / enoyl-CoA hydratase / 3-hydroxybutyryl-CoA epimerase: MKK62_04095.
19) (S)-3-Hydroxyoctanoyl-CoA <=> 3-Oxooctanoyl-CoA. (S)-3-Hydroxyoctanoyl-CoA + NAD+ <=> 3-Oxooctanoyl-CoA + NADH + H+ (R04745, EC 1.1.1.35). Catalysed by 3-hydroxyacyl-CoA dehydrogenase / enoyl-CoA hydratase / 3-hydroxybutyryl-CoA epimerase: MKK62_04095.
20) 3-Oxooctanoyl-CoA <=> Hexanoyl-CoA + Acetyl-CoA. Hexanoyl-CoA + Acetyl-CoA <=> CoA + 3-Oxooctanoyl-CoA (R04747, EC 2.3.1.16). Catalysed by acetyl-CoA acyltransferase: MKK62_02470, MKK62_02555, MKK62_03780, MKK62_05950, MKK62_07685, MKK62_15710, MKK62_22600.
21) Hexanoyl-CoA => trans-Hex-2-enoyl-CoA. Hexanoyl-CoA + FAD <=> trans-Hex-2-enoyl-CoA + FADH2 (R04751, EC 1.3.3.6, 1.3.8.7, 1.3.8.8). Catalysed by acyl-CoA oxidase: MKK62_09225; acyl-CoA dehydrogenase: MKK62_00150, MKK62_00790, MKK62_01540, MKK62_03760, MKK62_03785, MKK62_04710, MKK62_12665, MKK62_17475, MKK62_17565, MKK62_17810, MKK62_23510, MKK62_23970; long-chain-acyl-CoA dehydrogenase: MKK62_01615, MKK62_10905, MKK62_15290, MKK62_22200.
22) trans-Hex-2-enoyl-CoA <=> (S)-Hydroxyhexanoyl-CoA. (S)-Hydroxyhexanoyl-CoA <=> trans-Hex-2-enoyl-CoA + H2O (R04749, EC 4.2.1.17). Catalysed by enoyl-CoA hydratase: MKK62_05530, MKK62_08115, MKK62_13755, MKK62_16910; 3-hydroxyacyl-CoA dehydrogenase / enoyl-CoA hydratase / 3-hydroxybutyryl-CoA epimerase: MKK62_04095.
23) (S)-Hydroxyhexanoyl-CoA <=> 3-Oxohexanoyl-CoA. (S)-Hydroxyhexanoyl-CoA + NAD+ <=> 3-Oxohexanoyl-CoA + NADH + H+ (R04748, EC 1.1.1.35). Catalysed by 3-hydroxyacyl-CoA dehydrogenase / enoyl-CoA hydratase / 3-hydroxybutyryl-CoA epimerase: MKK62_04095.
24) 3-Oxohexanoyl-CoA <=> Butanoyl-CoA + Acetyl-CoA. Acetyl-CoA + Butanoyl-CoA <=> CoA + 3-Oxohexanoyl-CoA (R01177, EC 2.3.1.16, 2.3.1.9). Catalysed by acetyl-CoA C-acetyltransferase: MKK62_01565, MKK62_02470, MKK62_02555, MKK62_02665, MKK62_03080, MKK62_04090, MKK62_04350, MKK62_04620, MKK62_05565, MKK62_07395, MKK62_07575, MKK62_12365, MKK62_22965; acetyl-CoA acyltransferase: MKK62_02470, MKK62_02555, MKK62_03780, MKK62_05950, MKK62_07685, MKK62_15710, MKK62_22600.
25) Butanoyl-CoA <=> Crotonoyl-CoA. Butanoyl-CoA + FAD <=> FADH2 + Crotonoyl-CoA (R01175, EC 1.3.3.6, 1.3.8.7). Catalysed by acyl-CoA oxidase: MKK62_09225; acyl-CoA dehydrogenase: MKK62_00150, MKK62_00790, MKK62_01540, MKK62_03760, MKK62_03785, MKK62_04710, MKK62_12665, MKK62_17475, MKK62_17565, MKK62_17810, MKK62_23510, MKK62_23970.
26) Crotonoyl-CoA <=> (S)-3-Hydroxybutanoyl-CoA. (S)-3-Hydroxybutanoyl-CoA <=> Crotonoyl-CoA + H2O (R03026, EC 4.2.1.17). Catalysed by enoyl-CoA hydratase: MKK62_05530, MKK62_08115, MKK62_13755, MKK62_16910; 3-hydroxyacyl-CoA dehydrogenase / enoyl-CoA hydratase / 3-hydroxybutyryl-CoA epimerase: MKK62_04095.
27) (S)-3-Hydroxybutanoyl-CoA <=> Acetoacetyl-CoA. (S)-3-Hydroxybutanoyl-CoA + NAD+ <=> Acetoacetyl-CoA + NADH + H+ (R01975, EC 1.1.1.35). Catalysed by 3-hydroxyacyl-CoA dehydrogenase / enoyl-CoA hydratase / 3-hydroxybutyryl-CoA epimerase: MKK62_04095.
28) Acetoacetyl-CoA <=> Acetyl-CoA. 2 Acetyl-CoA <=> CoA + Acetoacetyl-CoA (R00238, EC 2.3.1.16, 2.3.1.9). Catalysed by acetyl-CoA C-acetyltransferase: MKK62_01565, MKK62_02470, MKK62_02555, MKK62_02665, MKK62_03080, MKK62_04090, MKK62_04350, MKK62_04620, MKK62_05565, MKK62_07395, MKK62_07575, MKK62_12365, MKK62_22965; acetyl-CoA acyltransferase: MKK62_02470, MKK62_02555, MKK62_03780, MKK62_05950, MKK62_07685, MKK62_15710, MKK62_22600.

Reaction sequence 3
1) Acetyl-CoA => Malonyl-CoA. ATP + Acetyl-CoA + HCO3- <=> ADP + Orthophosphate + Malonyl-CoA (R00742, EC 6.4.1.2). Catalysed by acetyl-CoA carboxylase biotin carboxyl carrier protein: MKK62_18380; acetyl-CoA/propionyl-CoA/long-chain acyl-CoA carboxylase, biotin carboxylase, biotin carboxyl carrier protein: MKK62_18805; acetyl-CoA/propionyl-CoA carboxylase carboxyl transferase subunit: MKK62_10050.
2) Malonyl-CoA => Malonyl-[acyl-carrier protein]. Malonyl-CoA + Acyl-carrier protein <=> CoA + Malonyl-[acyl-carrier protein] (R01626, EC 2.3.1.39, 2.3.1.-). Catalysed by [acyl-carrier-protein] S-malonyltransferase: MKK62_10070, MKK62_20305; fatty acid synthase, bacteria type: MKK62_07985.
3) From the substrate of step 1: Acetyl-CoA => Acetyl-[acyl-carrier protein]. Acetyl-CoA + Acyl-carrier protein <=> CoA + Acetyl-[acyl-carrier protein] (R01624, EC 2.3.1.-). Catalysed by fatty acid synthase, bacteria type: MKK62_07985.
4) Acetyl-[acyl-carrier protein] + Malonyl-[acyl-carrier protein] => Acetoacetyl-[acp]. Reaction R04355 (MKK62_07985), as in step 1 of reaction sequence 1.
  Alternative to steps 3-4: Acetyl-CoA + Malonyl-[acyl-carrier protein] => Acetoacetyl-[acp]. Acetyl-CoA + Malonyl-[acyl-carrier protein] <=> Acetoacetyl-[acp] + CoA + CO2 (R10707, EC 2.3.1.180). Catalysed by 3-oxoacyl-[acyl-carrier-protein] synthase III: MKK62_19810.

Further reactions
  (6Z,9Z,12Z,15Z,18Z,21Z)-Tetracosahexaenoyl-CoA => (2E,6Z,9Z,12Z,15Z,18Z,21Z)-Tetracosaheptaenoyl-CoA. (6Z,9Z,12Z,15Z,18Z,21Z)-Tetracosahexaenoyl-CoA + Oxygen <=> (2E,6Z,9Z,12Z,15Z,18Z,21Z)-Tetracosaheptaenoyl-CoA + Hydrogen peroxide (R07934, EC 1.3.3.6). Catalysed by acyl-CoA oxidase: MKK62_09225.
  (6Z,9Z,12Z,15Z,18Z)-Tetracosapentaenoyl-CoA => (2E,6Z,9Z,12Z,15Z,18Z)-Tetracosahexaenoyl-CoA. (6Z,9Z,12Z,15Z,18Z)-Tetracosapentaenoyl-CoA + Oxygen <=> (2E,6Z,9Z,12Z,15Z,18Z)-Tetracosahexaenoyl-CoA + Hydrogen peroxide (R07950, EC 1.3.3.6). Catalysed by acyl-CoA oxidase: MKK62_09225.
  Hexadecanoic acid => Palmitoyl-CoA. ATP + Hexadecanoic acid + CoA <=> AMP + Palmitoyl-CoA + Diphosphate (R01280, EC 6.2.1.3). Catalysed by long-chain-fatty-acid---CoA ligase: MKK62_09700, fadD4 (MKK62_09820), MKK62_10480, MKK62_24075.
  Hexadecanoyl-[acp] => 3-Oxostearoyl-[acp]. Hexadecanoyl-[acp] + Malonyl-[acyl-carrier protein] <=> 3-Oxostearoyl-[acp] + Acyl-carrier protein + CO2 (R07762, EC 2.3.1.-). Catalysed by fatty acid synthase, bacteria type: MKK62_07985.
  3-Oxostearoyl-[acp] => (3R)-3-Hydroxyoctadecanoyl-[acyl-carrier protein]. 3-Oxostearoyl-[acp] + NADPH + H+ <=> (3R)-3-Hydroxyoctadecanoyl-[acyl-carrier protein] + NADP+ (R07763, EC 1.1.1.100, 2.3.1.-). Catalysed by 3-oxoacyl-[acyl-carrier protein] reductase: MKK62_01590, MKK62_02880, MKK62_03695, MKK62_03765, fabG, MKK62_09455, MKK62_22970, MKK62_25025, MKK62_25800, MKK62_25815, MKK62_25835; fatty acid synthase, bacteria type: MKK62_07985.
  (3R)-3-Hydroxyoctadecanoyl-[acyl-carrier protein] => (2E)-Octadecenoyl-[acp]. (3R)-3-Hydroxyoctadecanoyl-[acyl-carrier protein] <=> (2E)-Octadecenoyl-[acp] + H2O (R07764, EC 2.3.1.-). Catalysed by fatty acid synthase, bacteria type: MKK62_07985.
  (2E)-Octadecenoyl-[acp] => Octadecanoyl-[acyl-carrier protein]. (2E)-Octadecenoyl-[acp] + NADH + H+ <=> Octadecanoyl-[acyl-carrier protein] + NAD+ (R07765, EC 1.3.1.9, 2.3.1.-). Catalysed by enoyl-[acyl-carrier protein] reductase II: MKK62_24390; fatty acid synthase, bacteria type: MKK62_07985.
  Links Octadecanoyl-[acyl-carrier protein] and Oleoyl-[acyl-carrier protein]. Octadecanoyl-[acyl-carrier protein] + 2 Reduced ferredoxin + Oxygen + 2 H+ <=> Oleoyl-[acyl-carrier protein] + 2 Oxidized ferredoxin + 2 H2O (R03370, EC 1.14.19.2). Catalysed by acyl-[acyl-carrier protein] desaturase: MKK62_03365, MKK62_09300; acyl-[acyl-carrier protein] desaturase: MKK62_05675.
  Hexadecanoyl-[acp] => Palmitoyl-CoA. Hexadecanoyl-[acp] + CoA <=> Palmitoyl-CoA + Acyl-carrier protein (R10700, EC 2.3.1.-). Catalysed by fatty acid synthase, bacteria type: MKK62_07985.
  Links Stearoyl-CoA and Oleoyl-CoA. Stearoyl-CoA + 2 Ferrocytochrome b5 + Oxygen + 2 H+ <=> Oleoyl-CoA + 2 Ferricytochrome b5 + 2 H2O (R02222, EC 1.14.19.1). Catalysed by stearoyl-CoA desaturase (Delta-9 desaturase): MKK62_05295.
  Links Stearoyl-CoA and Oleoyl-CoA. Stearoyl-CoA + NADPH + H+ + Oxygen <=> Oleoyl-CoA + NADP+ + 2 H2O (R12048, EC 1.14.19.-). Catalysed by NADPH-dependent stearoyl-CoA 9-desaturase: MKK62_14395, MKK62_17780, MKK62_18480, MKK62_23650; stearoyl-CoA 9-desaturase NADPH oxidoreductase: MKK62_14390, MKK62_17785, MKK62_18485, MKK62_23655.

Name of this pathway: Fatty acid metabolism - Mycobacterium paraterrae
KEGG pathway mpaa01212
Class: Pathway map

Modules complete in this genome
  beta-Oxidation, acyl-CoA synthesis (M00086)
  Fatty acid biosynthesis, initiation (M00082)
  Fatty acid biosynthesis, elongation (M00083)
  beta-Oxidation (M00087)
